One subsystem of 1334_or_mb1_mdr_rdr_dp_mb2_lib_bz_fix (JorgeAEP/JorgeEspejel_MasterThesis), a genome-scale metabolic model of an organism or community that the file does not name: 4 reactions and 2 genes.
The model file names no subsystems; reactions are grouped by the subsystem or pathway that their identifiers have in BiGG, VMH, KEGG or MetaCyc, so a group may be only a fragment of its pathway.

1. Alpha-glucuronidase, de-branching xylan
   H2O + Xylan (4 backbone units, 1 glcur side chain) <=> D-Glucuronate + Xylotetraose  (cytosol)

2. Exo-xylosidase
   3 H2O + Xylotetraose <=> 4 D-Xylose  (cytosol)
   Genes: BIPGIN_02457 or BIPGIN_02669

3. Exo-xylosidase
   2 H2O + Xylotriose <=> 3 D-Xylose  (cytosol)
   Genes: BIPGIN_02457 or BIPGIN_02669

4. Exo-xylosidase
   H2O + Xylobiose <=> 2 D-Xylose  (cytosol)
   Genes: BIPGIN_02457 or BIPGIN_02669

Subsystem: Xylan Metabolism